Pentose and glucuronate interconversions - Cereibacter sphaeroides ATCC 17025
KEGG pathway rsq00040
Organism: Cereibacter sphaeroides ATCC 17025 (Prokaryotes > Bacteria > Alphaproteobacteria > Cereibacter)
Genes are placed on KEGG's reference pathway by orthology. The organism may not use every step.
Class: Metabolism > Carbohydrate metabolism

Glucuronate degradation, glucuronate => pyruvate + glyceraldehyde-3P (module M00061, complete in this genome):
Step 1: D-Glucuronate <=> D-Fructuronate (R01482, EC 5.3.1.12). Catalysed by glucuronate isomerase: Rsph17025_2412.
Step 2: D-Fructuronate <=> D-Mannonate. D-Mannonate + NAD+ <=> D-Fructuronate + NADH + H+ (R02454, EC 1.1.1.57). Catalysed by fructuronate reductase: Rsph17025_2405.
Step 3: D-Mannonate <=> 2-Dehydro-3-deoxy-D-gluconate. D-Mannonate <=> 2-Dehydro-3-deoxy-D-gluconate + H2O (R05606, EC 4.2.1.8). Catalysed by mannonate dehydratase: Rsph17025_0406.
Step 4: 2-Dehydro-3-deoxy-D-gluconate <=> 2-Dehydro-3-deoxy-6-phospho-D-gluconate. ATP + 2-Dehydro-3-deoxy-D-gluconate <=> ADP + 2-Dehydro-3-deoxy-6-phospho-D-gluconate (R01541, EC 2.7.1.45). Catalysed by 2-dehydro-3-deoxygluconokinase: Rsph17025_2414.
Step 5: 2-Dehydro-3-deoxy-6-phospho-D-gluconate <=> Pyruvate + D-Glyceraldehyde 3-phosphate. 2-Dehydro-3-deoxy-6-phospho-D-gluconate <=> D-Glyceraldehyde 3-phosphate + Pyruvate (R05605, EC 4.1.2.14). Catalysed by 2-dehydro-3-deoxyphosphogluconate aldolase / (4S)-4-hydroxy-2-oxoglutarate aldolase: Rsph17025_1180.

Further reactions:
  UDP-glucose <=> UDP-glucuronate. UDP-glucose + H2O + 2 NAD+ <=> UDP-glucuronate + 2 NADH + 2 H+ (R00286, EC 1.1.1.22). Catalysed by UDPglucose 6-dehydrogenase: Rsph17025_0579, Rsph17025_4098.
  Xylitol <=> D-Xylulose. Xylitol + NAD+ <=> D-Xylulose + NADH + H+ (R01896, EC 1.1.1.9). Catalysed by D-xylulose reductase: Rsph17025_3580.
  D-Xylulose <=> D-Xylulose 5-phosphate. ATP + D-Xylulose <=> ADP + D-Xylulose 5-phosphate (R01639, EC 2.7.1.17). Catalysed by xylulokinase: Rsph17025_2616.
  D-Glucose 1-phosphate => UDP-glucose. UTP + D-Glucose 1-phosphate <=> Diphosphate + UDP-glucose (R00289, EC 2.7.7.9). Catalysed by UTP--glucose-1-phosphate uridylyltransferase: Rsph17025_1957, Rsph17025_2751.
  D-Galacturonate <=> D-Tagaturonate (R01983, EC 5.3.1.12). Catalysed by glucuronate isomerase: Rsph17025_2412.
  D-Xylonate <=> 2-Dehydro-3-deoxy-D-xylonate. D-Xylonate <=> 2-Dehydro-3-deoxy-D-xylonate + H2O (R02429, EC 4.2.1.82). Catalysed by xylonate dehydratase: Rsph17025_1467.
  D-Xylose <=> D-Xylulose (R01432, EC 5.3.1.5). Catalysed by xylose isomerase: Rsph17025_2615.
  5-Dehydro-4-deoxy-D-glucuronate <=> (4S)-4,6-Dihydroxy-2,5-dioxohexanoate (R04383, EC 5.3.1.17). Catalysed by 4-deoxy-L-threo-5-hexosulose-uronate ketol-isomerase: Rsph17025_2407.
  4-Deoxy-L-threo-hex-4-enopyranuronate <=> 5-Dehydro-4-deoxy-D-glucuronate (R13196, EC 4.2.99.25). Catalysed by unsaturated pyranuronate lyase: Rsph17025_2408.
  2-Dehydro-3-deoxy-D-gluconate <=> (4S)-4,6-Dihydroxy-2,5-dioxohexanoate. 2-Dehydro-3-deoxy-D-gluconate + NAD+ <=> (4S)-4,6-Dihydroxy-2,5-dioxohexanoate + NADH + H+ (R01542, EC 1.1.1.127). Catalysed by 2-dehydro-3-deoxy-D-gluconate 5-dehydrogenase: Rsph17025_2406, Rsph17025_1554.
  D-Ribulose 5-phosphate <=> D-Xylulose 5-phosphate (R01529, EC 5.1.3.1). Catalysed by ribulose-phosphate 3-epimerase: Rsph17025_1512.
  D-Ribulose 1-phosphate <=> Glycerone phosphate + Glycolaldehyde (R12696, EC 4.1.2.17). Catalysed by L-fuculose-phosphate aldolase: Rsph17025_2398.
  Ribitol <=> D-Ribulose. Ribitol + NAD+ <=> D-Ribulose + NADH + H+ (R01895, EC 1.1.1.56). Catalysed by ribitol 2-dehydrogenase: Rsph17025_3589.

Modules complete in this genome:
  Glucuronate degradation, glucuronate => pyruvate + glyceraldehyde-3P (M00061)
